One subsystem of Model Exported from COBRA Toolbox (emilpaulitz/PCM), a genome-scale metabolic model of an organism or community that the file does not name: 71 reactions and 12 genes.

1. carotenoid beta-end group lyase (decyclizing), EC 5.5.1.19
   Lycopene + 0.447846 prot_standard => gamma-carotene  (chloroplast)
   Rhea 32219, 32220; KEGG R05341; MetaNetX MNXR145426

2. carotenoid beta-end group lyase (decyclizing), EC 5.5.1.19
   gamma-carotene + 0.447846 prot_standard => beta-Carotene  (chloroplast)
   Rhea 32239, 32240; KEGG R03824; MetaNetX MNXR100063

3. beta-carotene,reduced ferredoxin [iron-sulfur] cluster:oxygen 3-oxidoreductase, EC 1.14.15.24
   O2, oxygen + 2 H+, proton + 2 Reduced ferredoxin + beta-Carotene + 22.3701 prot_G01160 => H2O, water + 2 Oxidized ferredoxin + beta-Cryptoxanthin  (chloroplast)
   Genes: ATYo_0_4G32980
   KEGG R07558; MetaNetX MNXR111179

4. (reversible)
   2 H2O, water + 2 delta-Carotene + 0.447846 prot_standard => O2, oxygen + 2 alpha-Zeacarotene  (chloroplast)
   KEGG R06961; MetaNetX MNXR110684
   Note: GPR unknown but connects the carotenoid metabolism

5. zeaxanthin,NADH:oxygen oxidoreductase, EC 1.14.15.21
   O2, oxygen + 2 H+, proton + 2 Reduced ferredoxin + Zeaxanthin + 1.75445 prot_G01409 => H2O, water + 2 Oxidized ferredoxin + Antheraxanthin  (chloroplast)
   Genes: ATYo_0_5G65650
   KEGG R06946; MetaNetX MNXR110670

6. alpha-carotene,reduced ferredoxin [iron-sulfur] cluster:oxygen 3-oxidoreductase (reversible), EC 1.14.15.24
   H2O, water + 2 Oxidized ferredoxin + Zeinoxanthin + 9.83238 prot_G01160 => O2, oxygen + 2 H+, proton + 2 Reduced ferredoxin + alpha-Carotene  (chloroplast)
   Genes: ATYo_0_4G32980
   KEGG R07530; MetaNetX MNXR139544

7. zeaxanthin,NADH:oxygen oxidoreductase, EC 1.14.15.21
   O2, oxygen + 2 H+, proton + 2 Reduced ferredoxin + Antheraxanthin + 1.47352 prot_G01409 => H2O, water + 2 Oxidized ferredoxin + Violaxanthin  (chloroplast)
   Genes: ATYo_0_5G65650
   KEGG R06947; MetaNetX MNXR110671

8. alpha-carotene,reduced ferredoxin [iron-sulfur] cluster:oxygen 3-oxidoreductase (reversible), EC 1.14.15.24
   H2O, water + 2 Oxidized ferredoxin + Zeinoxanthin + 0.53664 prot_G01348 => O2, oxygen + 2 H+, proton + 2 Reduced ferredoxin + alpha-Carotene  (chloroplast)
   Genes: ATYo_0_5G51420
   KEGG R07530; MetaNetX MNXR139544

9. rxn04770
   O2, oxygen + 2 alpha-Zeacarotene + 0.447846 prot_standard => 2 H2O, water + 2 delta-Carotene  (chloroplast)
   KEGG R06961; MetaNetX MNXR110684
   Note: GPR unknown but connects the carotenoid metabolism

10. zeinoxanthin,[reduced NADPH---hemoprotein reductase]:oxygen oxidoreductase (3-hydroxylating) (reversible), EC 1.14.14.158
   H2O, water + [Oxidized NADPH---hemoprotein reductase] + Lutein + 7.20421 prot_G00934 => O2, oxygen + H+, proton + [Reduced NADPH---hemoprotein reductase] + Zeinoxanthin  (chloroplast)
   Genes: ATYo_0_3G48250
   KEGG R07531; MetaNetX MNXR139545

11. alpha-carotene,reduced ferredoxin [iron-sulfur] cluster:oxygen 3-oxidoreductase, EC 1.14.15.24
   O2, oxygen + 2 H+, proton + 2 Reduced ferredoxin + alpha-Carotene + 15.0668 prot_G01160 => H2O, water + 2 Oxidized ferredoxin + Zeinoxanthin  (chloroplast)
   Genes: ATYo_0_4G32980
   KEGG R07530; MetaNetX MNXR139544

12. echinenone,reduced ferredoxin [iron-sulfur] cluster:oxygen 3-oxidoreductase (reversible), EC 1.14.15.24
   H2O, water + 2 Oxidized ferredoxin + 3'-Hydroxyechinenone + 12.0858 prot_G01160 => O2, oxygen + 2 H+, proton + 2 Reduced ferredoxin + Echinenone  (chloroplast)
   Genes: ATYo_0_4G32980
   KEGG R07561; MetaNetX MNXR149977

13. alpha-carotene,reduced ferredoxin [iron-sulfur] cluster:oxygen 3-oxidoreductase, EC 1.14.15.24
   O2, oxygen + 2 H+, proton + 2 Reduced ferredoxin + alpha-Carotene + 0.559052 prot_G01348 => H2O, water + 2 Oxidized ferredoxin + Zeinoxanthin  (chloroplast)
   Genes: ATYo_0_5G51420
   KEGG R07530; MetaNetX MNXR139544

14. echinenone,reduced ferredoxin [iron-sulfur] cluster:oxygen 3-oxidoreductase (reversible), EC 1.14.15.24
   H2O, water + 2 Oxidized ferredoxin + 3'-Hydroxyechinenone + 0.575142 prot_G01348 => O2, oxygen + 2 H+, proton + 2 Reduced ferredoxin + Echinenone  (chloroplast)
   Genes: ATYo_0_5G51420
   KEGG R07561; MetaNetX MNXR149977

15. zeinoxanthin,[reduced NADPH---hemoprotein reductase]:oxygen oxidoreductase (3-hydroxylating), EC 1.14.14.158
   O2, oxygen + H+, proton + [Reduced NADPH---hemoprotein reductase] + Zeinoxanthin + 13.8676 prot_G00934 => H2O, water + [Oxidized NADPH---hemoprotein reductase] + Lutein  (chloroplast)
   Genes: ATYo_0_3G48250
   KEGG R07531; MetaNetX MNXR139545

16. echinenone,reduced ferredoxin [iron-sulfur] cluster:oxygen 3-oxidoreductase (reversible), EC 1.14.15.24
   H2O, water + 2 Oxidized ferredoxin + 3-Hydroxyechinenone + 17.1549 prot_G01160 => O2, oxygen + 2 H+, proton + 2 Reduced ferredoxin + Echinenone  (chloroplast)
   Genes: ATYo_0_4G32980
   KEGG R07562; MetaNetX MNXR149978

17. beta-carotene,reduced ferredoxin [iron-sulfur] cluster:oxygen 3-oxidoreductase, EC 1.14.15.24
   O2, oxygen + 2 H+, proton + 2 Reduced ferredoxin + beta-Carotene + 0.981764 prot_G01348 => H2O, water + 2 Oxidized ferredoxin + beta-Cryptoxanthin  (chloroplast)
   Genes: ATYo_0_5G51420
   KEGG R07558; MetaNetX MNXR111179

18. echinenone,reduced ferredoxin [iron-sulfur] cluster:oxygen 3-oxidoreductase (reversible), EC 1.14.15.24
   H2O, water + 2 Oxidized ferredoxin + 3-Hydroxyechinenone + 0.612239 prot_G01348 => O2, oxygen + 2 H+, proton + 2 Reduced ferredoxin + Echinenone  (chloroplast)
   Genes: ATYo_0_5G51420
   KEGG R07562; MetaNetX MNXR149978

19. beta-cryptoxanthin,reduced ferredoxin [iron-sulfur] cluster:oxygen 3-oxidoreductase, EC 1.14.15.24
   O2, oxygen + 2 H+, proton + 2 Reduced ferredoxin + beta-Cryptoxanthin + 16.833 prot_G01160 => H2O, water + 2 Oxidized ferredoxin + Zeaxanthin  (chloroplast)
   Genes: ATYo_0_4G32980
   KEGG R07559; MetaNetX MNXR111180

20. 3'-hydroxyechinenone,reduced ferredoxin [iron-sulfur] cluster:oxygen 3-oxidoreductase (reversible), EC 1.14.15.24
   H2O, water + 2 Oxidized ferredoxin + Adonixanthin + 11.5474 prot_G01160 => O2, oxygen + 2 H+, proton + 2 Reduced ferredoxin + 3'-Hydroxyechinenone  (chloroplast)
   Genes: ATYo_0_4G32980
   KEGG R07569; MetaNetX MNXR149988

21. beta-cryptoxanthin,reduced ferredoxin [iron-sulfur] cluster:oxygen 3-oxidoreductase, EC 1.14.15.24
   O2, oxygen + 2 H+, proton + 2 Reduced ferredoxin + beta-Cryptoxanthin + 0.634635 prot_G01348 => H2O, water + 2 Oxidized ferredoxin + Zeaxanthin  (chloroplast)
   Genes: ATYo_0_5G51420
   KEGG R07559; MetaNetX MNXR111180

22. 3'-hydroxyechinenone,reduced ferredoxin [iron-sulfur] cluster:oxygen 3-oxidoreductase (reversible), EC 1.14.15.24
   H2O, water + 2 Oxidized ferredoxin + Adonixanthin + 0.587148 prot_G01348 => O2, oxygen + 2 H+, proton + 2 Reduced ferredoxin + 3'-Hydroxyechinenone  (chloroplast)
   Genes: ATYo_0_5G51420
   KEGG R07569; MetaNetX MNXR149988

23. echinenone,reduced ferredoxin [iron-sulfur] cluster:oxygen 3-oxidoreductase, EC 1.14.15.24
   O2, oxygen + 2 H+, proton + 2 Reduced ferredoxin + Echinenone + 17.7302 prot_G01160 => H2O, water + 2 Oxidized ferredoxin + 3'-Hydroxyechinenone  (chloroplast)
   Genes: ATYo_0_4G32980
   KEGG R07561; MetaNetX MNXR149977

24. 3-hydroxyechinenone,reduced ferredoxin [iron-sulfur] cluster:oxygen 3-oxidoreductase (reversible), EC 1.14.15.24
   H2O, water + 2 Oxidized ferredoxin + Adonixanthin + 11.5474 prot_G01160 => O2, oxygen + 2 H+, proton + 2 Reduced ferredoxin + 3-Hydroxyechinenone  (chloroplast)
   Genes: ATYo_0_4G32980
   KEGG R07570; MetaNetX MNXR149989

25. echinenone,reduced ferredoxin [iron-sulfur] cluster:oxygen 3-oxidoreductase, EC 1.14.15.24
   O2, oxygen + 2 H+, proton + 2 Reduced ferredoxin + Echinenone + 0.599858 prot_G01348 => H2O, water + 2 Oxidized ferredoxin + 3'-Hydroxyechinenone  (chloroplast)
   Genes: ATYo_0_5G51420
   KEGG R07561; MetaNetX MNXR149977

26. 3-hydroxyechinenone,reduced ferredoxin [iron-sulfur] cluster:oxygen 3-oxidoreductase (reversible), EC 1.14.15.24
   H2O, water + 2 Oxidized ferredoxin + Adonixanthin + 0.587148 prot_G01348 => O2, oxygen + 2 H+, proton + 2 Reduced ferredoxin + 3-Hydroxyechinenone  (chloroplast)
   Genes: ATYo_0_5G51420
   KEGG R07570; MetaNetX MNXR149989

27. echinenone,reduced ferredoxin [iron-sulfur] cluster:oxygen 3-oxidoreductase, EC 1.14.15.24
   O2, oxygen + 2 H+, proton + 2 Reduced ferredoxin + Echinenone + 17.7302 prot_G01160 => H2O, water + 2 Oxidized ferredoxin + 3-Hydroxyechinenone  (chloroplast)
   Genes: ATYo_0_4G32980
   KEGG R07562; MetaNetX MNXR149978

28. alpha-carotene,[reduced NADPH---hemoprotein reductase]:oxygen oxidoreductase (3-hydroxylating) (reversible), EC 1.14.14.158
   H2O, water + [Oxidized NADPH---hemoprotein reductase] + alpha-Cryptoxanthin + 6.05711 prot_G00934 => O2, oxygen + H+, proton + [Reduced NADPH---hemoprotein reductase] + alpha-Carotene  (chloroplast)
   Genes: ATYo_0_3G48250
   KEGG R07850; MetaNetX MNXR111434

29. echinenone,reduced ferredoxin [iron-sulfur] cluster:oxygen 3-oxidoreductase, EC 1.14.15.24
   O2, oxygen + 2 H+, proton + 2 Reduced ferredoxin + Echinenone + 0.599858 prot_G01348 => H2O, water + 2 Oxidized ferredoxin + 3-Hydroxyechinenone  (chloroplast)
   Genes: ATYo_0_5G51420
   KEGG R07562; MetaNetX MNXR149978

30. alpha-cryptoxanthin,reduced ferredoxin [iron-sulfur] cluster:oxygen 3-oxidoreductase (reversible), EC 1.14.15.24
   H2O, water + 2 Oxidized ferredoxin + Lutein + 8.6387 prot_G01160 => O2, oxygen + 2 H+, proton + 2 Reduced ferredoxin + alpha-Cryptoxanthin  (chloroplast)
   Genes: ATYo_0_4G32980
   KEGG R07851; MetaNetX MNXR111435

31. 3'-hydroxyechinenone,reduced ferredoxin [iron-sulfur] cluster:oxygen 3-oxidoreductase, EC 1.14.15.24
   O2, oxygen + 2 H+, proton + 2 Reduced ferredoxin + 3'-Hydroxyechinenone + 12.0858 prot_G01160 => H2O, water + 2 Oxidized ferredoxin + Adonixanthin  (chloroplast)
   Genes: ATYo_0_4G32980
   KEGG R07569; MetaNetX MNXR149988

32. alpha-cryptoxanthin,reduced ferredoxin [iron-sulfur] cluster:oxygen 3-oxidoreductase (reversible), EC 1.14.15.24
   H2O, water + 2 Oxidized ferredoxin + Lutein + 0.509535 prot_G01348 => O2, oxygen + 2 H+, proton + 2 Reduced ferredoxin + alpha-Cryptoxanthin  (chloroplast)
   Genes: ATYo_0_5G51420
   KEGG R07851; MetaNetX MNXR111435

33. 3'-hydroxyechinenone,reduced ferredoxin [iron-sulfur] cluster:oxygen 3-oxidoreductase, EC 1.14.15.24
   O2, oxygen + 2 H+, proton + 2 Reduced ferredoxin + 3'-Hydroxyechinenone + 0.575142 prot_G01348 => H2O, water + 2 Oxidized ferredoxin + Adonixanthin  (chloroplast)
   Genes: ATYo_0_5G51420
   KEGG R07569; MetaNetX MNXR149988

34. 3-hydroxyechinenone,reduced ferredoxin [iron-sulfur] cluster:oxygen 3-oxidoreductase, EC 1.14.15.24
   O2, oxygen + 2 H+, proton + 2 Reduced ferredoxin + 3-Hydroxyechinenone + 17.1549 prot_G01160 => H2O, water + 2 Oxidized ferredoxin + Adonixanthin  (chloroplast)
   Genes: ATYo_0_4G32980
   KEGG R07570; MetaNetX MNXR149989

35. 3-hydroxyechinenone,reduced ferredoxin [iron-sulfur] cluster:oxygen 3-oxidoreductase, EC 1.14.15.24
   O2, oxygen + 2 H+, proton + 2 Reduced ferredoxin + 3-Hydroxyechinenone + 0.612239 prot_G01348 => H2O, water + 2 Oxidized ferredoxin + Adonixanthin  (chloroplast)
   Genes: ATYo_0_5G51420
   KEGG R07570; MetaNetX MNXR149989

36. alpha-carotene,[reduced NADPH---hemoprotein reductase]:oxygen oxidoreductase (3-hydroxylating), EC 1.14.14.158
   O2, oxygen + H+, proton + [Reduced NADPH---hemoprotein reductase] + alpha-Carotene + 36.2152 prot_G00934 => H2O, water + [Oxidized NADPH---hemoprotein reductase] + alpha-Cryptoxanthin  (chloroplast)
   Genes: ATYo_0_3G48250
   KEGG R07850; MetaNetX MNXR111434

37. cytochrome P-450 reductase, EC 1.6.2.4
   NADPH + [Oxidized NADPH---hemoprotein reductase] + 0.447846 prot_standard => NADP+ + [Reduced NADPH---hemoprotein reductase]  (chloroplast)
   KEGG R08551; MetaNetX MNXR150331
   Note: Probably in the ER; noother way to reduce this compound was found

38. cytochrome P-450 reductase (reversible), EC 1.6.2.4
   NADP+ + [Reduced NADPH---hemoprotein reductase] + 0.447846 prot_standard => NADPH + [Oxidized NADPH---hemoprotein reductase]  (chloroplast)
   KEGG R08551; MetaNetX MNXR150331
   Note: Probably in the ER; noother way to reduce this compound was found

39. alpha-cryptoxanthin,reduced ferredoxin [iron-sulfur] cluster:oxygen 3-oxidoreductase, EC 1.14.15.24
   O2, oxygen + 2 H+, proton + 2 Reduced ferredoxin + alpha-Cryptoxanthin + 0.120968 prot_G01160 => H2O, water + 2 Oxidized ferredoxin + Lutein  (chloroplast)
   Genes: ATYo_0_4G32980
   KEGG R07851; MetaNetX MNXR111435

40. alpha-cryptoxanthin,reduced ferredoxin [iron-sulfur] cluster:oxygen 3-oxidoreductase, EC 1.14.15.24
   O2, oxygen + 2 H+, proton + 2 Reduced ferredoxin + alpha-Cryptoxanthin + 0.119238 prot_G01348 => H2O, water + 2 Oxidized ferredoxin + Lutein  (chloroplast)
   Genes: ATYo_0_5G51420
   KEGG R07851; MetaNetX MNXR111435

41. beta-carotene,reduced ferredoxin [iron-sulfur] cluster:oxygen 3-oxidoreductase, EC 1.14.15.24
   2 O2, oxygen + 4 H+, proton + 4 Reduced ferredoxin + beta-Carotene + 22.3701 prot_G01160 => 2 H2O, water + 4 Oxidized ferredoxin + Zeaxanthin  (chloroplast)
   Genes: ATYo_0_4G32980
   KEGG R09747; MetaNetX MNXR113157

42. zeaxanthin,NADH:oxygen oxidoreductase, EC 1.14.15.21
   2 O2, oxygen + 4 H+, proton + 4 Reduced ferredoxin + Zeaxanthin + 1.75445 prot_G01409 => 2 H2O, water + 4 Oxidized ferredoxin + Violaxanthin  (chloroplast)
   Genes: ATYo_0_5G65650
   KEGG R10070; MetaNetX MNXR113453

43. violaxanthin:ascorbate oxidoreductase, EC 1.23.5.1
   Ascorbate + Violaxanthin + 0.0132402 prot_G00133 => H2O, water + Dehydroascorbate + Antheraxanthin  (chloroplast)
   Genes: ATYo_0_1G17520
   KEGG R07178; MetaNetX MNXR151763

44. antheraxanthin:ascorbate oxidoreductase, EC 1.23.5.1
   Ascorbate + Antheraxanthin + 0.0132402 prot_G00133 => H2O, water + Dehydroascorbate + Zeaxanthin  (chloroplast)
   Genes: ATYo_0_1G17520
   KEGG R07179; MetaNetX MNXR192342

45. beta-carotene,reduced ferredoxin [iron-sulfur] cluster:oxygen 3-oxidoreductase, EC 1.14.15.24
   2 O2, oxygen + 4 H+, proton + 4 Reduced ferredoxin + beta-Carotene + 0.981764 prot_G01348 => 2 H2O, water + 4 Oxidized ferredoxin + Zeaxanthin  (chloroplast)
   Genes: ATYo_0_5G51420
   KEGG R09747; MetaNetX MNXR113157

46. carotenoid beta-end group lyase (decyclizing); 5.5.1.19
   delta-Carotene + 0.447846 prot_standard => alpha-Carotene  (chloroplast)
   KEGG R06962; MetaNetX MNXR145420

47. carotenoid psi-end group lyase (decyclizing); 5.5.1.18
   delta-Carotene + 1.45721 prot_Q38932 => epsilon-Carotene  (chloroplast)
   Genes: At5g57030
   Rhea 53128, 53129; KEGG R07840; MetaNetX MNXR145424

48. carotenoid psi-end group lyase (decyclizing); 5.5.1.18 (reversible)
   epsilon-Carotene + 2.03112 prot_Q38932 => delta-Carotene  (chloroplast)
   Genes: At5g57030
   Rhea 53128, 53129; KEGG R07840; MetaNetX MNXR145424

49. carotenoid psi-end group lyase (decyclizing); 5.5.1.18 (reversible)
   alpha-Zeacarotene + 1.67564 prot_Q38932 => all-trans-Neurosporene  (chloroplast)
   Genes: At5g57030
   KEGG R06960; MetaNetX MNXR110683

50. carotenoid beta-end group lyase (decyclizing); 5.5.1.19
   all-trans-Neurosporene + 61.163 prot_Q38933 => beta-Zeacarotene  (chloroplast)
   Genes: At3g10230
   Rhea 67976, 67977; KEGG R04801; MetaNetX MNXR109126

51. carotenoid beta-end group lyase (decyclizing); 5.5.1.19 (reversible)
   beta-Zeacarotene + 61.163 prot_Q38933 => all-trans-Neurosporene  (chloroplast)
   Genes: At3g10230
   Rhea 67976, 67977; KEGG R04801; MetaNetX MNXR109126

52. carotenoid psi-end group lyase (decyclizing); 5.5.1.18
   all-trans-Neurosporene + 1.15084 prot_Q38932 => alpha-Zeacarotene  (chloroplast)
   Genes: At5g57030
   KEGG R06960; MetaNetX MNXR110683

53. carotenoid beta-end group lyase (decyclizing); 5.5.1.19
   beta-Zeacarotene + 61.163 prot_Q38933 => 7,8-Dihydro-beta-carotene  (chloroplast)
   Genes: At3g10230
   Rhea 67980, 67981; KEGG R07856; MetaNetX MNXR111439

54. carotenoid beta-end group lyase (decyclizing); 5.5.1.19 (reversible)
   7,8-Dihydro-beta-carotene + 61.163 prot_Q38933 => beta-Zeacarotene  (chloroplast)
   Genes: At3g10230
   Rhea 67980, 67981; KEGG R07856; MetaNetX MNXR111439

55. carotenoid psi-end group lyase (decyclizing); 5.5.1.18
   Lycopene + 0.789854 prot_G01216 => delta-Carotene  (chloroplast)
   Genes: ATYo_0_5G55720
   Rhea 53124, 53125; KEGG R06963; MetaNetX MNXR145422

56. geranylgeranyl-diphosphate:geranylgeranyl-diphosphate geranylgeranyltransferase (prephytoene-diphosphate-forming); 2.5.2.32, EC 2.5.1.32, 2.5.1.148
   2 Geranylgeranyl_diphosphate + 208.583 prot_G01261 => Diphosphate, Pyrophosphate + Prephytoene diphosphate  (chloroplast)
   Genes: ATYo_0_5G24850
   Rhea 22296, 22297; KEGG R02065; MetaNetX MNXR146007

57. geranylgeranyl-diphosphate:geranylgeranyl-diphosphate geranylgeranyltransferase (prephytoene-diphosphate-forming); 2.5.2.32 (reversible), EC 2.5.1.32, 2.5.1.148
   Diphosphate, Pyrophosphate + Prephytoene diphosphate + 208.583 prot_G01261 => 2 Geranylgeranyl_diphosphate  (chloroplast)
   Genes: ATYo_0_5G24850
   Rhea 22296, 22297; KEGG R02065; MetaNetX MNXR146007

58. prephytoene diphosphate:geranylgeranyl-diphosphate geranylgeranyltransferase; 2.5.2.32 (reversible), EC 2.5.1.32
   Diphosphate, Pyrophosphate + 15-cis-Phytoene + 248.688 prot_P37271 => Prephytoene diphosphate  (chloroplast)
   Genes: At5g17230
   Rhea 34479, 34480; KEGG R04218; MetaNetX MNXR148605

59. prephytoene diphosphate:geranylgeranyl-diphosphate geranylgeranyltransferase; 2.5.2.32, EC 2.5.1.32
   Prephytoene diphosphate + 248.688 prot_P37271 => Diphosphate, Pyrophosphate + 15-cis-Phytoene  (chloroplast)
   Genes: At5g17230
   Rhea 34479, 34480; KEGG R04218; MetaNetX MNXR148605

60. 15-cis-phytoene:plastoquinone oxidoreductase, EC 1.3.5.5
   15-cis-Phytoene + 2 Plastoquinone-9 + 0.330582 prot_G01177 => 2 Plastoquinol-9 + 9,15,9'-tricis-zeta-Carotene  (chloroplast)
   Genes: ATYo_0_4G21340
   KEGG R09652; MetaNetX MNXR113066

61. 9,15,9'-tricis-zeta-carotene cis-trans-isomerase, EC 5.2.1.12
   9,15,9'-tricis-zeta-Carotene + 1.42176 prot_Q9SAC0 => 9,9'-dicis-zeta-Carotene  (chloroplast)
   Genes: At1g10830
   Rhea 30967, 30968; KEGG R09655; MetaNetX MNXR113069

62. 9,15,9'-tricis-zeta-carotene cis-trans-isomerase (reversible), EC 5.2.1.12
   9,9'-dicis-zeta-Carotene + 1.42176 prot_Q9SAC0 => 9,15,9'-tricis-zeta-Carotene  (chloroplast)
   Genes: At1g10830
   Rhea 30967, 30968; KEGG R09655; MetaNetX MNXR113069

63. 9,9'-dicis-zeta-carotene:quinone oxidoreductase, EC 1.3.5.6
   Quinone + 9,9'-dicis-zeta-Carotene + 0.447846 prot_standard => Hydroquinone + 7,9,9'-tricis-Neurosporene  (chloroplast)
   KEGG R09656; MetaNetX MNXR113070

64. 9,9'-dicis-zeta-carotene:quinone oxidoreductase (reversible), EC 1.3.5.6
   Hydroquinone + 7,9,9'-tricis-Neurosporene + 0.447846 prot_standard => Quinone + 9,9'-dicis-zeta-Carotene  (chloroplast)
   KEGG R09656; MetaNetX MNXR113070

65. 7,9,9'-tricis-neurosporene:quinone oxidoreductase, EC 1.3.5.6
   Quinone + 7,9,9'-tricis-Neurosporene + 0.447846 prot_standard => Hydroquinone + 7,9,7',9'-tetracis-Lycopene  (chloroplast)
   KEGG R09658; MetaNetX MNXR113072

66. 7,9,9'-tricis-neurosporene:quinone oxidoreductase (reversible), EC 1.3.5.6
   Hydroquinone + 7,9,7',9'-tetracis-Lycopene + 0.447846 prot_standard => Quinone + 7,9,9'-tricis-Neurosporene  (chloroplast)
   KEGG R09658; MetaNetX MNXR113072

67. 15-cis-phytoene:plastoquinone oxidoreductase, EC 1.3.5.5
   15-cis-Phytoene + Plastoquinone-9 + 0.330582 prot_G01177 => Plastoquinol-9 + 15,9'-dicis-Phytofluene  (chloroplast)
   Genes: ATYo_0_4G21340
   KEGG R09653; MetaNetX MNXR113067

68. 15,9'-dicis-phytofluene:plastoquinone oxidoreductase, EC 1.3.5.5
   Plastoquinone-9 + 15,9'-dicis-Phytofluene + 0.264917 prot_G01177 => Plastoquinol-9 + 9,15,9'-tricis-zeta-Carotene  (chloroplast)
   Genes: ATYo_0_4G21340
   KEGG R09654; MetaNetX MNXR113068

69. prephytoene diphosphate:geranylgeranyl-diphosphate geranylgeranyltransferase; 2.5.2.32, EC 2.5.1.32
   Prephytoene diphosphate + 208.583 prot_G01261 => Diphosphate, Pyrophosphate + all-trans-Phytoene  (chloroplast)
   Genes: ATYo_0_5G24850
   KEGG R07270; MetaNetX MNXR149847

70. 15-cis-phytoene:plastoquinone oxidoreductase, EC 1.3.5.5
   all-trans-Phytoene + NAD+ + 0.330582 prot_G01177 => NADH + H+, proton + all-trans-Phytofluene  (chloroplast)
   Genes: ATYo_0_4G21340
   KEGG R04786; MetaNetX MNXR109115

71. 15-cis-phytoene:acceptor oxidoreductase, EC 1.3.5.5, 1.3.99.30
   all-trans-Phytofluene + NAD+ + 0.264917 prot_G01177 => NADH + H+, proton + all-trans-zeta-Carotene  (chloroplast)
   Genes: ATYo_0_4G21340
   KEGG R04787; MetaNetX MNXR109116

Subsystem: Carotenoid metabolism